Organism: Bos taurus
Category: Metabolic
Propagated by homology from PW042541

Summary
A triglyceride (TG, triacylglycerol, TAG, or triacylglyceride) is an ester derived from glycerol and three fatty acids. Triglycerides are the main constituents of body fat in humans and other animals, as well as vegetable fat. They are also present in the blood to enable the bidirectional transference of adipose fat and blood glucose from the liver, and are a major component of human skin oils. (Wikipedia) De novo biosynthesis of triglycerides is also known as the phosphatidic acid pathway, and it is mainly associated with the liver and adipose tissue. All membrane-localized enzymes are coloured dark green in the image. First, dihydroxyacetone phosphate (or glycerone phosphate) from glycolysis is used by the cytosolic enzyme glycerol-3-phosphate dehydrogenase [NAD(+)] to synthesize sn-glycerol 3-phosphate. Second, the mitochondrial outer membrane enzyme glycerol-3-phosphate acyltransferase esterifies an acyl-group to the sn-1 position of sn-glycerol 3-phosphate to form 1-acyl-sn-glycerol 3-phosphate (lysophosphatidic acid or LPA). The next three steps are localized to the endoplasmic reticulum membrane. The enzyme 1-acyl-sn-glycerol-3-phosphate acyltransferase converts LPA into phosphatidic acid (1,2-diacyl-sn-glycerol 3-phosphate) by esterifying an acyl-group to the sn-2 position of the glycerol backbone. Next, magnesium-dependent phosphatidate phosphatase catalyzes the conversion of phosphatidic acid into diacylglycerol. Last, the enzyme diacylglycerol O-acyltransferase synthesizes triacylglycerol from diacylglycerol and a fatty acyl-CoA.

Reactions among these elements
1. Dihydroxyacetone phosphate + NADH => Glycerol 3-phosphate + NAD; catalysed by Glycerol-3-phosphate dehydrogenase [NAD(+)], cytoplasmic (GPD1)
2. Isodocosanoyl-CoA + Glycerol 3-phosphate => Coenzyme A + LysoPA(i-22:0/0:0); catalysed by Glycerol-3-phosphate acyltransferase (GNPAT)
3. LysoPA(i-22:0/0:0) + Tridecanoyl-CoA => Coenzyme A + PA(i-22:0/13:0); catalysed by 1-Acyl-sn-glycerol-3-phosphate acyltransferase (AGPAT1)
4. PA(i-22:0/13:0) + Water => DG(i-22:0/13:0/0:0) + Phosphate; catalysed by Phosphatidate phosphatase
5. DG(i-22:0/13:0/0:0) + Decanoyl-CoA => TG(i-22:0/13:0/10:0) + Coenzyme A; catalysed by Diacylglycerol O-acyltransferase

Proteins
Glycerol-3-phosphate dehydrogenase [NAD(+)], cytoplasmic (GPD1, Q5EA88)

Metabolites
Coenzyme A; Decanoyl-CoA; DG(i-22:0/13:0/0:0); Dihydroxyacetone phosphate; Glycerol 3-phosphate; Hydrogen Ion; Isodocosanoyl-CoA; LysoPA(i-22:0/0:0); NAD; NADH; PA(i-22:0/13:0); Phosphate; TG(i-22:0/13:0/10:0); Tridecanoyl-CoA; Water

Pathway: De Novo Triacylglycerol Biosynthesis TG(i-22:0/13:0/10:0) (PW166748)